KBase model GCF_000018405.1: Terpenoid backbone biosynthesis
Organism: Desulfosudis oleivorans Hxd3
12 reactions and 7 genes.
The model file names no subsystems; reactions are grouped by the subsystem or pathway that their identifiers have in BiGG, VMH, KEGG or MetaCyc, so a group may be only a fragment of its pathway.

1. dimethyallyl diphosphate:NADP+ oxidoreductase (rxn04996_c0), EC 1.17.1.2
   NADPH + H+ + 1-Hydroxy-2-methyl-2-butenyl 4-diphosphate → H2O + NADP + DMAPP  (cytosol)
   Genes: DOLE_RS01930
   KEGG R07219

2. Dimethylallyl-diphosphate:isopentenyl-diphosphate (rxn01213_c0), EC 2.5.1.1
   Isopentenyldiphosphate + DMAPP → PPi + H+ + Geranyldiphosphate  (cytosol)
   Genes: DOLE_RS08540
   KEGG R01658

3. Geranyl-diphosphate:isopentenyl-diphosphate geranyltrans-transferase (rxn01466_c0), EC 2.5.1.10
   Isopentenyldiphosphate + Geranyldiphosphate → PPi + H+ + Farnesyldiphosphate  (cytosol)
   Genes: DOLE_RS08540
   KEGG R02003

4. Undecaprenyl diphosphate synthase (rxn09345_c0), EC 2.5.1.31
   8 Isopentenyldiphosphate + Farnesyldiphosphate ⇌ 8 PPi + 8 H+ + Bactoprenyl diphosphate  (cytosol)
   Genes: DOLE_RS02415

5. (2E,6E)-farnesyl-diphosphate:isopentenyl-diphosphate farnesyltranstransferase (adding 3 isopentenyl units) (rxn13477_c0), EC 2.5.1.83
   3 Isopentenyldiphosphate + Farnesyldiphosphate → 3 PPi + 3 H+ + all-trans-Hexaprenyl diphosphate  (cytosol)
   KEGG R09245

6. 1-Deoxy-D-xylulose-5-phosphate isomeroreductase (rxn03958_c0), EC 1.1.1.267
   NADP + 2-C-methyl-D-erythritol4-phosphate ⇌ NADPH + H+ + 1-deoxy-D-xylulose5-phosphate  (cytosol)
   Genes: DOLE_RS02425
   KEGG R05688

7. 1-hydroxy-2-methyl-2-(E)-butenyl 4-diphosphate reductase (dmpp) (rxn08352_c0), EC 1.17.1.2
   NADH + H+ + 1-Hydroxy-2-methyl-2-butenyl 4-diphosphate → H2O + NAD + DMAPP  (cytosol)
   Genes: DOLE_RS01930
   KEGG R08210

8. isopentenyl-diphosphate:NAD+ oxidoreductase (rxn08756_c0), EC 1.17.1.2
   NADH + H+ + 1-Hydroxy-2-methyl-2-butenyl 4-diphosphate → H2O + NAD + Isopentenyldiphosphate  (cytosol)
   Genes: DOLE_RS01930
   KEGG R08209

9. CTP: 2-C-Methyl-D-erythritol 4-phosphate cytidylyltransferase (rxn03907_c0), EC 2.7.7.60
   CTP + 2-C-methyl-D-erythritol4-phosphate ⇌ PPi + 4--cytidine5-diphospho-2-C-methyl-D-erythritol  (cytosol)
   Genes: DOLE_RS11030
   KEGG R05633

10. ATP:4-(Cytidine 5'-diphospho)-2-C-methyl-D-erythritol 2-phosphotransferase (rxn03908_c0), EC 2.7.1.148
   ATP + 4--cytidine5-diphospho-2-C-methyl-D-erythritol ⇌ ADP + H+ + 2-phospho-4--cytidine5-diphospho-2-C-methyl-D-erythritol  (cytosol)
   Genes: DOLE_RS14490
   KEGG R05634

11. 2-Phospho-4-(cytidine 5'-diphospho)-2-C-methyl-D-erythritol CMP-lyase (cyclizing) (rxn03910_c0), EC 4.6.1.12
   2-phospho-4--cytidine5-diphospho-2-C-methyl-D-erythritol ⇌ CMP + 2-C-methyl-D-erythritol2-4-cyclodiphosphate  (cytosol)
   Genes: DOLE_RS08555
   KEGG R05637

12. isopentenyl-diphosphate:NAD(P)+ oxidoreductase (rxn04113_c0), EC 1.17.1.2
   NADPH + H+ + 1-Hydroxy-2-methyl-2-butenyl 4-diphosphate → H2O + NADP + Isopentenyldiphosphate  (cytosol)
   Genes: DOLE_RS01930
   KEGG R05884

Genes: DOLE_RS01930, DOLE_RS02425, DOLE_RS08555, DOLE_RS14490, DOLE_RS11030, DOLE_RS08540, DOLE_RS02415